One subsystem of Model Exported from COBRA Toolbox (emilpaulitz/PCM), a genome-scale metabolic model of an organism or community that the file does not name: 6 reactions and 2 genes.

1. Phosphoglucomutase, EC 5.4.2.2
   beta-D-glucose 6-phosphate + 0.0396001 prot_G01260 → Glucose 1-phosphate  (chloroplast)
   Genes: ATZin9_5G50290

2. Phosphoglucomutase (reversible), EC 5.4.2.2
   Glucose 1-phosphate + 0.116747 prot_G01260 → beta-D-glucose 6-phosphate  (chloroplast)
   Genes: ATZin9_5G50290

3. alpha-D-glucose 1,6-phosphomutase, EC 5.4.2.2
   2 H+, proton + Glucose 1-phosphate + 0.116747 prot_G01260 → D-Glucose 6-phosphate  (chloroplast)
   Genes: ATZin9_5G50290

4. alpha-D-glucose 1,6-phosphomutase (reversible), EC 5.4.2.2
   D-Glucose 6-phosphate + 0.0396001 prot_G01260 → 2 H+, proton + Glucose 1-phosphate  (chloroplast)
   Genes: ATZin9_5G50290

5. UDPG pyrophosphorylase, EC 2.7.7.9
   Uridine triphosphate + H+, proton + Glucose 1-phosphate + 0.0365369 prot_G00768 → Diphosphate, Pyrophosphate + UDP-Glucose  (chloroplast)
   Genes: ATZin9_3G51250

6. UDPG pyrophosphorylase (reversible), EC 2.7.7.9
   Diphosphate, Pyrophosphate + UDP-Glucose + 0.0365369 prot_G00768 → Uridine triphosphate + H+, proton + Glucose 1-phosphate  (chloroplast)
   Genes: ATZin9_3G51250

Genes: ATZin9_5G50290, ATZin9_3G51250

Subsystem: MetaCyc:UDP-alpha-D-glucose biosynthesis